One subsystem of 1496.32583.PATRIC.KEGGprot.bhi (csbl/cdifficile_diet_interactions), a genome-scale metabolic model of an organism or community that the file does not name: 13 reactions and 15 genes.
The model file names no subsystems; reactions are grouped by the subsystem or pathway that their identifiers have in BiGG, VMH, KEGG or MetaCyc, so a group may be only a fragment of its pathway.
Gene identifiers with a prefix, such as bso:BSNT_06749, appear to be sequence matches in KEGG and can belong to other species.

- 5-Amino-6--5-phosphoribitylaminouracil + H2O -> 4--1-D-Ribitylamino-5-aminouracil + Phosphate in the cytosol. 5-amino-6-(5-phosphoribitylamino)uracil phosphatase (EC 3.1.3.-, 3.1.3.104), encoded by bso:BSNT_06749 or bmet:BMMGA3_09445 or fpd:CTM68_09610 or erm:EYR00_04730 or ebm:SG0102_09960.
- 4--1-D-Ribitylamino-5-aminouracil + 3-4-dihydroxy-2-butanone4-phosphate -> 6-7-Dimethyl-8--1-D-ribityllumazine + 2 H2O + Phosphate + H+ in the cytosol. 5-amino-6-(D-ribitylamino)uracil butanedionetransferase (EC 2.5.1.78), encoded by cdf:CD630_16970.
- H+ + 2 6-7-Dimethyl-8--1-D-ribityllumazine -> Riboflavin + 4--1-D-Ribitylamino-5-aminouracil in the cytosol. 6,7-Dimethyl-8-(1-D-ribityl)lumazine:6,7-dimethyl-8-(1-D-ribityl) (EC 2.5.1.9), encoded by cdf:CD630_16990.
- Riboflavin + ATP <-> ADP + FMN in the cytosol. ATP:riboflavin 5'-phosphotransferase (EC 2.7.1.26), encoded by sbr:SY1_23010 or cdc:CD196_1177 or fsa:C5Q98_01020.
- ATP + FMN -> PPi + FAD in the cytosol. ATP:FMN adenylyltransferase (EC 2.7.7.2), encoded by sbr:SY1_23010 or cdc:CD196_1177 or fsa:C5Q98_01020.
- H2O + FMN -> Phosphate + H+ + Riboflavin in the cytosol. Fmn Hydrolase (EC 3.1.3.-, 3.1.3.102, 3.1.3.2), encoded by erm:EYR00_04730 or ebm:SG0102_09960.
- 3 H2O + GTP -> 2,5-Diamino-6-(5'-phosphoribosylamino)-4-pyrimidineone + PPi + Formate + 3 H+ in the cytosol. GTP 7,8-8,9-dihydrolase (diphosphate-forming) (EC 3.5.4.25), encoded by arn:CGK93_10245 or cdf:CD630_16980.
- H2O + H+ + 2,5-Diamino-6-(5'-phosphoribosylamino)-4-pyrimidineone -> 5-Amino-6--5-phosphoribosylaminouracil + NH3 in the cytosol. 2,5-Diamino-6-hydroxy-4-(5-phosphoribosylamino)-pyrimidine 2-aminohydrolase (EC 3.5.4.26), encoded by cdf:CD630_17000.
- NADP + 5-Amino-6--5-phosphoribitylaminouracil <-> NADPH + H+ + 5-Amino-6--5-phosphoribosylaminouracil in the cytosol. 5-Amino-6-(5-Phosphoribitylamino)Uracil:Nadp+ 1'-Oxidoreductase (EC 1.1.1.193), encoded by cdf:CD630_17000.
- NADH + H+ + 2,5-Diamino-6-(5'-phosphoribosylamino)-4-pyrimidineone <-> 2,5-diamino-6-ribitylamino-4(3H)-pyrimidinone 5'-phosphate + NAD in the cytosol. 2,5-Diamino-6-(5-Phospho-D-Ribitylamino)Pyrimidin-4(3H)-One:Nad+ 1'-Oxidoreductase (EC 1.1.1.302), encoded by ast:Asulf_00771.
- NADPH + H+ + 2,5-Diamino-6-(5'-phosphoribosylamino)-4-pyrimidineone <-> NADP + 2,5-diamino-6-ribitylamino-4(3H)-pyrimidinone 5'-phosphate in the cytosol. 2,5-Diamino-6-(5-Phospho-D-Ribitylamino)Pyrimidin-4(3H)-One:Nadp+ 1'-Oxidoreductase (EC 1.1.1.302), encoded by ast:Asulf_00771.
- D-Ribulose5-phosphate -> 3-4-dihydroxy-2-butanone4-phosphate + Formate + H+ in the cytosol. 3,4-Dihydroxy-2-butanone 4-phosphate synthase (EC 4.1.99.12), encoded by cdf:CD630_16980.
- O2 + 2 Quinol -> 2 Chinone + 2 H2O in the cytosol. Hydroquinone:oxygen oxidoreductase (EC 1.14.18.1), encoded by nue:C5F50_10960.

Subsystem: Riboflavin metabolism